Cardiolipin Biosynthesis CL(20:4(5Z,8Z,11Z,14Z)/20:4(5Z,8Z,11Z,14Z)/20:3(11Z,14Z,17Z)/20:2(11Z,14Z)) (SMP0250616)

Organism: Homo sapiens
Category: Metabolite Pathway / Metabolic

Description
Cardiolipin (CL) is an important component of the inner mitochondrial membrane where it constitutes about 20% of the total lipid composition. It is essential for the optimal function of numerous enzymes that are involved in mitochondrial energy metabolism (Wikipedia). Cardiolipin biosynthesis occurs mainly in the mitochondria, but there also exists an alternative synthesis route for CDP-diacylglycerol that takes place in the endoplasmic reticulum. This second route may supplement this pathway. All membrane-localized enzymes are coloured dark green in the image. First, dihydroxyacetone phosphate (or glycerone phosphate) from glycolysis is used by the cytosolic enzyme glycerol-3-phosphate dehydrogenase [NAD(+)] to synthesize sn-glycerol 3-phosphate. Second, the mitochondrial outer membrane enzyme glycerol-3-phosphate acyltransferase esterifies an acyl-group to the sn-1 position of sn-glycerol 3-phosphate to form 1-acyl-sn-glycerol 3-phosphate (lysophosphatidic acid or LPA). Third, the enzyme 1-acyl-sn-glycerol-3-phosphate acyltransferase converts LPA into phosphatidic acid (PA or 1,2-diacyl-sn-glycerol 3-phosphate) by esterifying an acyl-group to the sn-2 position of the glycerol backbone. PA is then transferred to the inner mitochondrial membrane to continue cardiolipin synthesis. Fourth, magnesium-dependent phosphatidate cytidylyltransferase catalyzes the conversion of PA into CDP-diacylglycerol. Fifth, CDP-diacylglycerol--glycerol-3-phosphate 3-phosphatidyltransferase synthesizes phosphatidylglycerophosphate (PGP). Sixth, phosphatidylglycerophosphatase and protein-tyrosine phosphatase dephosphorylates PGP to form phosphatidylglycerol (PG). Last, cardiolipin synthase catalyzes the synthesis of cardiolipin by transferring a phosphatidyl group from a second CDP-diacylglycerol to PG. It requires a divalent metal cation cofactor.

Proteins
Glycerol-3-phosphate dehydrogenase [NAD(+)], cytoplasmic (GPD1, P21695); 1-Acyl-sn-glycerol-3-phosphate acyltransferase epsilon (AGPAT5, Q9NUQ2); Phosphatidate cytidylyltransferase 2 (CDS2, O95674); CDP-diacylglycerol--glycerol-3-phosphate 3-phosphatidyltransferase, mitochondrial (PGS1, Q32NB8); Phosphatidylglycerophosphatase and protein-tyrosine phosphatase 1 (PTPMT1, Q8WUK0); Cardiolipin synthase (CRLS1, Q9UJA2); Glycerol-3-phosphate acyltransferase

Genes in the diagram
GPAM

Metabolites
Arachidonyl-CoA; CDP-DG(20:4(5Z,8Z,11Z,14Z)/20:4(5Z,8Z,11Z,14Z)); Coenzyme A; Cytidine monophosphate; Cytidine triphosphate; Dihydroxyacetone phosphate; Glycerol 3-phosphate; Hydrogen Ion; LysoPA(20:4(5Z,8Z,11Z,14Z)/0:0); NAD; NADH; PA(20:4(5Z,8Z,11Z,14Z)/20:4(5Z,8Z,11Z,14Z)); PG(16:0/16:0); PGP(20:4(5Z,8Z,11Z,14Z)/20:4(5Z,8Z,11Z,14Z)); Phosphate; Pyrophosphate; Water

Reactions among these elements
1. Dihydroxyacetone phosphate + NADH => Glycerol 3-phosphate + NAD; catalysed by Glycerol-3-phosphate dehydrogenase [NAD(+)], cytoplasmic (GPD1)
2. Arachidonyl-CoA + Glycerol 3-phosphate => Coenzyme A + LysoPA(20:4(5Z,8Z,11Z,14Z)/0:0); catalysed by Glycerol-3-phosphate acyltransferase (GPAM)
3. LysoPA(20:4(5Z,8Z,11Z,14Z)/0:0) + Arachidonyl-CoA => PA(20:4(5Z,8Z,11Z,14Z)/20:4(5Z,8Z,11Z,14Z)) + Coenzyme A; catalysed by 1-Acyl-sn-glycerol-3-phosphate acyltransferase epsilon (AGPAT5)
4. Cytidine triphosphate + PA(20:4(5Z,8Z,11Z,14Z)/20:4(5Z,8Z,11Z,14Z)) => Pyrophosphate + CDP-DG(20:4(5Z,8Z,11Z,14Z)/20:4(5Z,8Z,11Z,14Z)); catalysed by Phosphatidate cytidylyltransferase 2 (CDS2)
5. CDP-DG(20:4(5Z,8Z,11Z,14Z)/20:4(5Z,8Z,11Z,14Z)) + Glycerol 3-phosphate => PGP(20:4(5Z,8Z,11Z,14Z)/20:4(5Z,8Z,11Z,14Z)) + Cytidine monophosphate; catalysed by CDP-diacylglycerol--glycerol-3-phosphate 3-phosphatidyltransferase, mitochondrial (PGS1)

References
PMID 16678169, PMID 21173190, PMID 22409430, PMID 18238778, PMID 24549054, PMID 7772607, PMID 14702039, PMID 17974005